SRR9275144.asm1 (Gibbons-Lab/2021_microbiome_course_data): TCA cycle
Organism: an organism or community that the file does not name
4 reactions and 8 genes.
The model file names no subsystems; reactions are grouped by the subsystem or pathway that their identifiers have in BiGG, VMH, KEGG or MetaCyc, so a group may be only a fragment of its pathway.

1. FRD5, EC 1.3.99.1
   Fumarate + Menaquinol 6 => Menaquinone 6 + Succinate  (cytosol)
   Genes: k141_53_231

2. 2-oxoglutarate synthase (rev) (OOR3r), EC 1.2.7.3
   2-Oxoglutarate + CoA + Oxidized ferredoxin => H+ + CO2 + Reduced ferredoxin + Succinyl-CoA  (cytosol)
   Genes: k141_53_100 and k141_53_99

3. Pyruvate carboxylase (PC), EC 6.4.1.1
   ATP + Bicarbonate + Pyruvate => ADP + H+ + Oxaloacetate + Phosphate  (cytosol)
   Genes: k141_109_1 or k141_56_292 or k141_96_15 or (k141_2_1 and k141_56_292)

4. Pyruvate dehydrogenase (dihydrolipoamide dehydrogenase) reversible (PDHcr), EC 1.8.1.4
   Dihydrolipoamide + NAD+ => H+ + Lipoamide + NADH  (cytosol)
   Genes: k141_53_226